Methylglyoxal Metabolism in Porphyromonas gingivalis ATCC 33277
Subsystem of EMBL GEMs Porphyromonas gingivalis ATCC 33277, a genome-scale metabolic model of Porphyromonas gingivalis ATCC 33277. It holds 4 reactions and 3 genes.
The model file names no subsystems; reactions are grouped by the subsystem or pathway that their identifiers have in BiGG, VMH, KEGG or MetaCyc, so a group may be only a fragment of its pathway.

1. Methylglyoxal synthase, EC 4.2.3.3
   Dihydroxyacetone phosphate => Methylglyoxal + Phosphate  (cytosol)
   Genes: PGN_RS05450 (can also be spontaneous)

2. Aldose reductase (methylglyoxal), EC 1.1.1.-
   H+ + Methylglyoxal + NADPH => Acetol + NADP+  (cytosol)

3. Lactoylglutathione lyase, EC 4.4.1.5
   Reduced glutathione + Methylglyoxal => (R)-S-Lactoylglutathione  (cytosol)
   Genes: PGN_RS03685

4. Hydroxyacylglutathione hydrolase, EC 3.1.2.6
   H2O + (R)-S-Lactoylglutathione => Reduced glutathione + H+ + D-Lactate  (cytosol)
   Genes: PGN_RS02570